Synechocystis sp. PCC 6803 (cnapy-org/metabolic-pathway-maps): Thiamine metabolism
Organism: Synechocystis sp. PCC 6803
6 reactions and 5 genes.

1. 4 amino 5 hydroxymethyl 2 methylpyrimidine synthetase (AHMMPS)
   5-amino-1-(5-phospho-D-ribosyl)imidazole + 2 H+ -> 4-Amino-5-hydroxymethyl-2-methylpyrimidine + Glycolaldehyde + Phosphate  (cytosol)
   Genes: thiC

2. Thiazole phosphate synthesis (THZPSN)
   ATP + L-Cysteine + 1-deoxy-D-xylulose 5-phosphate + L-Tyrosine -> 4-Hydroxy-benzyl alcohol + 4-Methyl-5-(2-phosphoethyl)-thiazole + L-Alanine + AMP + CO2 + H2O + H+ + Diphosphate  (cytosol)
   Genes: thiG or ycf40

3. Thiamine-phosphate diphosphorylase (TMPPP), EC 2.5.1.3
   2-Methyl-4-amino-5-hydroxymethylpyrimidine diphosphate + 4-Methyl-5-(2-phosphoethyl)-thiazole + H+ -> Diphosphate + Thiamin monophosphate  (cytosol)
   Genes: thiE

4. Thiamine-phosphate kinase (TMPK), EC 2.7.4.16
   ATP + Thiamin monophosphate <-> ADP + Thiamine diphosphate  (cytosol)
   Genes: slr1787

5. Thiazole synthesis from xylulose (THZSN_1)
   L-Cysteine + 1-deoxy-D-xylulose + Oxidized ferredoxin + L-Tyrosine -> 4-Hydroxy-benzyl alcohol + 4-Methyl-5-(2-hydroxyethyl)-thiazole + CO2 + Reduced ferredoxin + H2O + H+ + Ammonium + Pyruvate  (cytosol)
   Genes: thiG or ycf40

6. Thiamine kinase (TMK), EC 2.7.1.89
   ATP + Thiamin -> ADP + H+ + Thiamin monophosphate  (cytosol)

Genes: thiC, thiG, ycf40, slr1787, thiE